# Cardiolipin Biosynthesis CL(a-13:0/i-14:0/i-19:0/18:2(9Z,11Z)) (SMP0046132, PW047038)

Organism: Homo sapiens
Category: Disease

## Description
Cardiolipin (CL) is an important component of the inner mitochondrial membrane where it constitutes about 20% of the total lipid composition. It is essential for the optimal function of numerous enzymes that are involved in mitochondrial energy metabolism. (Wikipedia) Cardiolipin biosynthesis occurs mainly in the mitochondria, but there also exists an alternative synthesis route for CDP-diacylglycerol that takes place in the endoplasmic reticulum. This second route may supplement this pathway. All membrane-localized enzymes are coloured dark green in the image. First, dihydroxyacetone phosphate (or glycerone phosphate) from glycolysis is used by the cytosolic enzyme glycerol-3-phosphate dehydrogenase [NAD(+)] to synthesize sn-glycerol 3-phosphate. Second, the mitochondrial outer membrane enzyme glycerol-3-phosphate acyltransferase esterifies an acyl-group to the sn-1 position of sn-glycerol 3-phosphate to form 1-acyl-sn-glycerol 3-phosphate (lysophosphatidic acid or LPA). Third, the enzyme 1-acyl-sn-glycerol-3-phosphate acyltransferase converts LPA into phosphatidic acid (PA or 1,2-diacyl-sn-glycerol 3-phosphate) by esterifying an acyl-group to the sn-2 position of the glycerol backbone. PA is then transferred to the inner mitochondrial membrane to continue cardiolipin synthesis. Fourth, magnesium-dependent phosphatidate cytidylyltransferase catalyzes the conversion of PA into CDP-diacylglycerol. Fifth, CDP-diacylglycerol--glycerol-3-phosphate 3-phosphatidyltransferase synthesizes phosphatidylglycerophosphate (PGP). Sixth, phosphatidylglycerophosphatase and protein-tyrosine phosphatase dephosphorylates PGP to form phosphatidylglycerol (PG). Last, cardiolipin synthase catalyzes the synthesis of cardiolipin by transferring a phosphatidyl group from a second CDP-diacylglycerol to PG. It requires a divalent metal cation cofactor. Newly synthesized cardiolipins undergo remodeling, a process carried out by the enzyme tafazzin. A mutated tafazzin gene disrupts this post-synthetic remodeling and causes Barth syndrome (BTHS), an X-linked human disease (PMID: 16973164). BTHS patients seem to lack acyl specificity and consequently, many potential cardiolipin species can exist (PMID: 16226238).

## Proteins
Phosphatidate cytidylyltransferase 2 (CDS2, O95674); Cardiolipin synthase (CRLS1, Q9UJA2); CDP-diacylglycerol--glycerol-3-phosphate 3-phosphatidyltransferase, mitochondrial (PGS1, Q32NB8); Glycerol-3-phosphate acyltransferase 1, mitochondrial (GPAM, Q9HCL2); Glycerol-3-phosphate dehydrogenase [NAD(+)], cytoplasmic (GPD1, P21695); Phosphatidylglycerophosphatase and protein-tyrosine phosphatase 1 (PTPMT1, Q8WUK0); 1-acyl-sn-glycerol-3-phosphate acyltransferase epsilon (AGPAT5, Q9NUQ2)

## Metabolites
Anteisotridecanoyl-CoA; CDP-DG(a-13:0/i-14:0); CDP-DG(i-19:0/18:2(9Z,11Z)); CL(a-13:0/i-14:0/i-19:0/18:2(9Z,11Z)); Coenzyme A; Cytidine monophosphate; Cytidine triphosphate; Dihydroxyacetone phosphate; Glycerol 3-phosphate; Hydrogen Ion; Isotetradecanoyl-CoA; LPA(a-13:0/0:0); NAD; NADH; PA(a-13:0/i-14:0); PG(a-13:0/i-14:0); PGP(a-13:0/i-14:0); Phosphate; Pyrophosphate; Water

## Reactions
1. NADH + Dihydroxyacetone phosphate + Hydrogen Ion => NAD + Glycerol 3-phosphate; catalysed by Glycerol-3-phosphate dehydrogenase [NAD(+)], cytoplasmic (GPD1)
2. Anteisotridecanoyl-CoA + Glycerol 3-phosphate => Coenzyme A + LPA(a-13:0/0:0); catalysed by Glycerol-3-phosphate acyltransferase 1, mitochondrial (GPAM)
3. LPA(a-13:0/0:0) + Isotetradecanoyl-CoA => Coenzyme A + PA(a-13:0/i-14:0); catalysed by 1-acyl-sn-glycerol-3-phosphate acyltransferase epsilon (AGPAT5)
4. Cytidine triphosphate + PA(a-13:0/i-14:0) => CDP-DG(a-13:0/i-14:0) + Pyrophosphate; catalysed by Phosphatidate cytidylyltransferase 2 (CDS2); EC 2.7.7.41
5. CDP-DG(a-13:0/i-14:0) + Glycerol 3-phosphate => Cytidine monophosphate + PGP(a-13:0/i-14:0); catalysed by CDP-diacylglycerol--glycerol-3-phosphate 3-phosphatidyltransferase, mitochondrial (PGS1); EC 2.7.8.5
6. Water + PGP(a-13:0/i-14:0) => PG(a-13:0/i-14:0) + Phosphate; catalysed by Phosphatidylglycerophosphatase and protein-tyrosine phosphatase 1 (PTPMT1)
7. CDP-DG(i-19:0/18:2(9Z,11Z)) + PG(a-13:0/i-14:0) => Cytidine monophosphate + CL(a-13:0/i-14:0/i-19:0/18:2(9Z,11Z)); catalysed by Cardiolipin synthase (CRLS1)

## Linked pathways
Glycolysis via Dihydroxyacetone phosphate

## References
PMID 16678169, PMID 21173190, PMID 22409430, PMID 18238778, PMID 16460752, PMID 24549054, PMID 7772607, PMID 14702039, PMID 17974005